Enterobacter_3 (cgj-tang/MAMBO_MCMC_run): Sphingolipid metabolism
Organism: Enterobacter sp. 638
5 reactions and 4 genes.
The model file names no subsystems; reactions are grouped by the subsystem or pathway that their identifiers have in BiGG, VMH, KEGG or MetaCyc, so a group may be only a fragment of its pathway.

1. beta-D-Galactosyl-1,4-beta-D-glucosylceramide galactohydrolase (rxn11567_c0), EC 3.2.1.23
   H2O + LacCer <=> Galactose + Glucocerebroside  (cytosol_0)
   Genes: fig|399742.10.peg.1065

2. beta-D-Galactosyl-1,4-beta-D-glucosylceramide galactohydrolase (rxn02409_c0), EC 3.2.1.23
   H2O + LacCer <=> beta D-Galactose + Glucocerebroside  (cytosol_0)
   Genes: fig|399742.10.peg.1065

3. Acylneuraminyl hydrolase (rxn02821_c0), EC 3.2.1.18
   Neu5Ac + Cerebroside <=> H2O + GM4  (cytosol_0)
   Genes: fig|399742.10.peg.3442

4. ceramide:phosphatidylcholine cholinephosphotransferase (rxn14381_c0), EC 2.7.8.27
   Ceramide + Lecithin <=> Sphingomyelin + 1,2-Diacyl-sn-glycerol  (cytosol_0)
   Genes: fig|399742.10.peg.2229

5. Sphingomyelin cholinephosphohydrolase (rxn01844_c0), EC 3.1.4.12
   H2O + Sphingomyelin <=> H+ + Ceramide + Phosphocholine  (cytosol_0)
   Genes: fig|399742.10.peg.520